Pathway: Inositol phosphate metabolism - Wolbachia endosymbiont of Drosophila simulans wHa
KEGG pathway wen00562
Organism: Wolbachia endosymbiont of Drosophila simulans wHa (Prokaryotes > Bacteria > Alphaproteobacteria > Wolbachia)
Derived from the reference map by orthology, which does not show that the pathway is active here.
Class: Metabolism > Carbohydrate metabolism

## Reactions
- 1D-myo-Inositol 3-phosphate => myo-Inositol. 1D-myo-Inositol 3-phosphate + H2O <=> myo-Inositol + Orthophosphate (R01187, EC 3.1.3.25). Catalysed by myo-inositol-1(or 4)-monophosphatase: wHa_10650.
- Inositol 1-phosphate => myo-Inositol. Inositol 1-phosphate + H2O <=> myo-Inositol + Orthophosphate (R01185, EC 3.1.3.25). Catalysed by myo-inositol-1(or 4)-monophosphatase: wHa_10650.
- Glycerone phosphate => D-Glyceraldehyde 3-phosphate. D-Glyceraldehyde 3-phosphate <=> Glycerone phosphate (R01015, EC 5.3.1.1). Catalysed by triosephosphate isomerase (TIM): tpiA (wHa_01370).
- myo-Inositol 4-phosphate => myo-Inositol. myo-Inositol 4-phosphate + H2O <=> myo-Inositol + Orthophosphate (R01186, EC 3.1.3.25). Catalysed by myo-inositol-1(or 4)-monophosphatase: wHa_10650.
